Lactobacillus plantarum strain Nizo2831 (Tjmoutinho/Lactobacillus): Thiamine metabolism
Organism: Lactiplantibacillus plantarum
8 reactions and 7 genes.
The model file names no subsystems; reactions are grouped by the subsystem or pathway that their identifiers have in BiGG, VMH, KEGG or MetaCyc, so a group may be only a fragment of its pathway.

- ATP + Thiamin ⇌ AMP + TPP + H+ in the cytosol. ATP:thiamine diphosphotransferase (EC 2.7.6.2), encoded by 1590_._217_._peg_._255.
- ATP + H+ + Thiamine phosphate ⇌ ADP + TPP in the cytosol. ATP:thiamin-phosphate phosphotransferase (EC 2.7.4.16), encoded by 1590_._217_._peg_._350.
- H2O + Thiamin → H+ + Toxopyrimidine + 4-Methyl-5--2-hydroxyethyl-thiazole in the cytosol. Thiamin hydrolase (EC 3.5.99.2), encoded by 1590_._217_._peg_._2349.
- ATP + Toxopyrimidine ⇌ ADP + H+ + 4-Amino-5-phosphomethyl-2-methylpyrimidine in the cytosol. ATP:4-amino-5-hydroxymethyl-2-methylpyrimidine 5-phosphotransferase (EC 2.7.1.49), encoded by 1590_._217_._peg_._2250.
- ATP + H+ + 4-Amino-5-phosphomethyl-2-methylpyrimidine ⇌ ADP + 4-Amino-2-methyl-5-diphosphomethylpyrimidine in the cytosol. ATP:4-amino-2-methyl-5-phosphomethylpyrimidine phosphotransferase (EC 2.7.4.7), encoded by 1590_._217_._peg_._2250.
- 4-Methyl-5--2-phosphoethyl-thiazole + 4-Amino-2-methyl-5-diphosphomethylpyrimidine ⇌ PPi + Thiamine phosphate in the cytosol. 2-methyl-4-amino-5-hydroxymethylpyrimidine-diphosphate:4-methyl-5-(2-phosphoethyl)-thiazole 2-methyl-4-aminopyridine-5-methenyltransferase (EC 2.5.1.3), encoded by 1590_._217_._peg_._2251.
- ATP + 4-Methyl-5--2-hydroxyethyl-thiazole ⇌ ADP + H+ + 4-Methyl-5--2-phosphoethyl-thiazole in the cytosol. ATP:4-methyl-5-(2-hydroxyethyl)-thiazole 2-phosphotransferase (EC 2.7.1.50), encoded by 1590_._217_._peg_._2249.
- Pyruvate + H+ + Glyceraldehyde3-phosphate → CO2 + 1-deoxy-D-xylulose5-phosphate in the cytosol. 1-Deoxy-D-xylulose-5-phosphate pyruvate-lyase (carboxylating) (EC 2.2.1.7), encoded by 1590_._217_._peg_._1141.